Citric Acid Cycle in an organism or community that the file does not name
Subsystem of SRR9206247.asm1 (Gibbons-Lab/2021_microbiome_course_data), a genome-scale metabolic model of an organism or community that the file does not name. It holds 16 reactions and 20 genes.
The model file names no subsystems; reactions are grouped by the subsystem or pathway that their identifiers have in BiGG, VMH, KEGG or MetaCyc, so a group may be only a fragment of its pathway.

1. Oxoglutarate dehydrogenase (dihydrolipoamide S-succinyltransferase), EC 2.3.1.61
   CoA + S Succinyldihydrolipoamide -> Dihydrolipoamide + Succinyl-CoA  (cytosol)
   Genes: k141_47_116

2. Succinyl-CoA synthetase (ADP-forming), EC 6.2.1.5
   ATP + CoA + Succinate <-> ADP + Phosphate + Succinyl-CoA  (cytosol)
   Genes: k141_48_25 or (k141_175_20 and k141_175_21)

3. FRD, EC 1.3.5.1
   FADH2 + Fumarate -> FAD + Succinate  (cytosol)
   Genes: k141_48_29

4. Fumarate reductase
   Fumarate + Menaquinol 8 -> Menaquinone 8 + Succinate  (cytosol)
   Genes: k141_48_29

5. Fumarate reductase, EC 1.3.99.1
   2-Demethylmenaquinol 8 + Fumarate -> 2-Demethylmenaquinone 8 + Succinate  (cytosol)
   Genes: k141_48_29

6. Fumarase, EC 4.2.1.2
   Fumarate + H2O <-> L-Malate  (cytosol)
   Genes: k141_112_18 or k141_130_103

7. Malate dehydrogenase, EC 1.1.1.299, 1.1.1.37
   L-Malate + NAD+ <-> H+ + NADH + Oxaloacetate  (cytosol)
   Genes: k141_183_33

8. Citrate synthase, EC 2.3.3.1, 2.3.3.16, 2.3.3.3
   Acetyl-CoA + H2O + Oxaloacetate -> Citrate + CoA + H+  (cytosol)
   Genes: k141_174_8

9. Aconitate hydratase, EC 4.2.1.3
   Citrate <-> Isocitrate  (cytosol)
   Genes: k141_174_10 or (k141_9_3 and k141_9_4)

10. Aconitase (half-reaction B, Isocitrate hydro-lyase), EC 4.2.1.3
   Cis-Aconitate + H2O <-> Isocitrate  (cytosol)
   Genes: k141_174_10

11. Isocitrate dehydrogenase (NADP), EC 1.1.1.42
   Isocitrate + NADP+ <-> 2-Oxoglutarate + CO2 + NADPH  (cytosol)
   Genes: k141_174_9

12. 2-Oxogluterate dehydrogenase, EC 1.2.1.52, 1.2.4.2, 1.8.1.4, 2.3.1.61
   2-Oxoglutarate + CoA + NAD+ -> CO2 + NADH + Succinyl-CoA  (cytosol)
   Genes: k141_112_17 or k141_48_27 or (k141_47_116 and k141_48_27)

13. MNXR84838
   2-Oxoglutarate + CoA + 2 Oxidized ferredoxin -> CO2 + 2 Reduced ferredoxin + H+ + Succinyl-CoA  (cytosol)
   Genes: k141_14_7 and k141_14_8

14. 2 oxoglutarate decarboxylase, EC 4.1.1.71
   2-Oxoglutarate + H+ -> CO2 + Succinic semialdehyde  (cytosol)
   Genes: k141_179_24 or k141_9_35

15. Aconitase (half-reaction A, Citrate hydro-lyase), EC 4.2.1.3
   Citrate <-> Cis-Aconitate + H2O  (cytosol)
   Genes: k141_174_10

16. Succinate dehydrogenase, EC 1.3.5.1
   FADH2 + Fumarate -> FAD + Succinate  (cytosol)
   Genes: k141_162_128 or k141_48_29

Genes: k141_174_10, k141_9_3, k141_9_4, k141_112_17, k141_48_27, k141_47_116, k141_174_8, k141_48_29, k141_112_18, k141_130_103, k141_174_9, k141_14_7, k141_14_8, k141_183_33, k141_179_24, k141_9_35, k141_162_128, k141_48_25, k141_175_20, k141_175_21